One subsystem of Rhodosporidium toruloides-GEM_v1.3.0 (SysBioChalmers/MESBcourse), a genome-scale metabolic model of Rhodotorula toruloides NP11: 35 reactions and 11 genes.

1. acetyl-CoA C-acetyltransferase, EC 2.3.1.9
   2 acetyl-CoA => acetoacetyl-CoA + CoA  (cytoplasm)
   Genes: RHTO_02048
   Note: Included by getModelFromHomology

2. hydroxymethylglutaryl CoA synthase, EC 2.3.3.10
   acetoacetyl-CoA + acetyl-CoA + H2O => 3-hydroxy-3-methylglutaryl-CoA + CoA + H+  (cytoplasm)
   Genes: RHTO_02305
   Note: Included by getModelFromHomology

3. hydroxymethylglutaryl CoA reductase, EC 1.1.1.34
   3-hydroxy-3-methylglutaryl-CoA + 2 H+ + 2 NADPH => (R)-mevalonate + CoA + 2 NADP(+)  (cytoplasm)
   Genes: RHTO_04045
   Note: Included by getModelFromHomology

4. mevalonate kinase (atp), EC 2.7.1.36
   (R)-mevalonate + ATP => (R)-5-phosphomevalonic acid + ADP + H+  (cytoplasm)
   Genes: RHTO_02122
   Note: Identified by MENECO to produce biomass components

5. phosphomevalonate kinase, EC 2.7.4.2
   (R)-5-phosphomevalonic acid + ATP => (R)-5-diphosphomevalonic acid + ADP  (cytoplasm)
   Genes: RHTO_02073
   Note: Included by getModelFromHomology

6. mevalonate pyrophoshate decarboxylase, EC 4.1.1.33
   (R)-5-diphosphomevalonic acid + ATP => ADP + CO2 + isopentenyl diphosphate + phosphate  (cytoplasm)
   Genes: RHTO_06005
   Note: Included by getModelFromHomology

7. dimethylallyltranstransferase, EC 2.5.1.1, 2.5.1.10
   isopentenyl diphosphate + prenyl diphosphate(3-) => diphosphate + geranyl diphosphate  (cytoplasm)
   Genes: RHTO_01660
   Note: Included by getModelFromHomology

8. geranyltranstransferase, EC 2.5.1.1, 2.5.1.10
   geranyl diphosphate + isopentenyl diphosphate => farnesyl diphosphate + diphosphate  (cytoplasm)
   Genes: RHTO_01660
   Note: Included by getModelFromHomology

9. farnesyltranstransferase, EC 2.5.1.-, 2.5.1.1, 2.5.1.10, 2.5.1.29
   farnesyl diphosphate + isopentenyl diphosphate => geranylgeranyl diphosphate + diphosphate  (cytoplasm)
   Genes: RHTO_02504
   Note: Included by getModelFromHomology

10. isopentenyl-diphosphate D-isomerase, EC 5.3.3.2
   isopentenyl diphosphate <=> prenyl diphosphate(3-)  (cytoplasm)
   Genes: RHTO_05138
   Note: Included by getModelFromHomology

11. mevalonate kinase (ctp), EC 2.7.1.36
   (R)-mevalonate + CTP => (R)-5-phosphomevalonic acid + CDP + H+  (cytoplasm)
   Genes: RHTO_02122
   Note: Identified by MENECO to produce biomass components

12. mevalonate kinase (gtp), EC 2.7.1.36
   (R)-mevalonate + GTP => (R)-5-phosphomevalonic acid + GDP + H+  (cytoplasm)
   Genes: RHTO_02122
   Note: Identified by MENECO to produce biomass components

13. mevalonate kinase (UTP), EC 2.7.1.36
   (R)-mevalonate + UTP => (R)-5-phosphomevalonic acid + H+ + UDP  (cytoplasm)
   Genes: RHTO_02122
   Note: Identified by MENECO to produce biomass components

14. acetyl-CoA C-acetyltransferase, EC 2.3.1.9
   2 acetyl-CoA => acetoacetyl-CoA + CoA  (mitochondrion)
   Genes: RHTO_02048
   Note: Included by getModelFromHomology

15. hydroxymethylglutaryl CoA synthase, EC 2.3.3.10
   acetoacetyl-CoA + acetyl-CoA + H2O => 3-hydroxy-3-methylglutaryl-CoA + CoA + H+  (mitochondrion)
   Genes: RHTO_02305
   Note: Included by getModelFromHomology

16. cis-prenyltransferase step 01, EC 2.5.1.87
   farnesyl diphosphate + isopentenyl diphosphate => diphosphate + geranylgeranyl diphosphate  (lipid particle)
   Genes: RHTO_05050
   Note: Included by getModelFromHomology

17. cis-prenyltransferase step 02, EC 2.5.1.87
   geranylgeranyl diphosphate + isopentenyl diphosphate => diphosphate + pentaprenyl diphosphate  (lipid particle)
   Genes: RHTO_05050
   Note: Included by getModelFromHomology

18. cis-prenyltransferase step 03, EC 2.5.1.87
   isopentenyl diphosphate + pentaprenyl diphosphate => diphosphate + hexaprenyl diphosphate  (lipid particle)
   Genes: RHTO_05050
   Note: Included by getModelFromHomology

19. cis-prenyltransferase step 04, EC 2.5.1.87
   hexaprenyl diphosphate + isopentenyl diphosphate => diphosphate + heptaprenyl diphosphate  (lipid particle)
   Genes: RHTO_05050
   Note: Included by getModelFromHomology

20. cis-prenyltransferase step 05, EC 2.5.1.87
   heptaprenyl diphosphate + isopentenyl diphosphate => diphosphate + octaprenyl diphosphate  (lipid particle)
   Genes: RHTO_05050
   Note: Included by getModelFromHomology

21. cis-prenyltransferase step 06, EC 2.5.1.87
   isopentenyl diphosphate + octaprenyl diphosphate => diphosphate + nonaprenyl diphosphate  (lipid particle)
   Genes: RHTO_05050
   Note: Included by getModelFromHomology

22. cis-prenyltransferase step 07, EC 2.5.1.87
   isopentenyl diphosphate + nonaprenyl diphosphate => decaprenyl diphosphate + diphosphate  (lipid particle)
   Genes: RHTO_05050
   Note: Included by getModelFromHomology

23. cis-prenyltransferase step 08, EC 2.5.1.87
   decaprenyl diphosphate + isopentenyl diphosphate => diphosphate + undecaprenyl diphosphate  (lipid particle)
   Genes: RHTO_05050
   Note: Included by getModelFromHomology

24. cis-prenyltransferase step 09, EC 2.5.1.87
   isopentenyl diphosphate + undecaprenyl diphosphate => diphosphate + dodecaprenyl diphosphate  (lipid particle)
   Genes: RHTO_05050
   Note: Included by getModelFromHomology

25. cis-prenyltransferase step 10, EC 2.5.1.87
   dodecaprenyl diphosphate + isopentenyl diphosphate => diphosphate + tridecaprenyl diphosphate  (lipid particle)
   Genes: RHTO_05050
   Note: Included by getModelFromHomology

26. cis-prenyltransferase step 11, EC 2.5.1.87
   isopentenyl diphosphate + tridecaprenyl diphosphate => diphosphate + tetradecaprenyl diphosphate  (lipid particle)
   Genes: RHTO_05050
   Note: Included by getModelFromHomology

27. cis-prenyltransferase step 12, EC 2.5.1.87
   isopentenyl diphosphate + tetradecaprenyl diphosphate => diphosphate + pentadecaprenyl diphosphate  (lipid particle)
   Genes: RHTO_05050
   Note: Included by getModelFromHomology

28. cis-prenyltransferase step 13, EC 2.5.1.87
   isopentenyl diphosphate + pentadecaprenyl diphosphate => diphosphate + hexadecaprenyl diphosphate  (lipid particle)
   Genes: RHTO_05050
   Note: Included by getModelFromHomology

29. cis-prenyltransferase step 14, EC 2.5.1.87
   hexadecaprenyl diphosphate + isopentenyl diphosphate <=> diphosphate + heptadecaprenyl diphosphate  (lipid particle)
   Genes: RHTO_05050
   Note: Included by getModelFromHomology

30. cis-prenyltransferase step 15, EC 2.5.1.87
   heptadecaprenyl diphosphate + isopentenyl diphosphate <=> diphosphate + octadecaprenyl diphosphate  (lipid particle)
   Genes: RHTO_05050
   Note: Included by getModelFromHomology

31. cis-prenyltransferase step 16, EC 2.5.1.87
   isopentenyl diphosphate + octadecaprenyl diphosphate => diphosphate + nonadecaprenyl diphosphate  (lipid particle)
   Genes: RHTO_05050
   Note: Included by getModelFromHomology

32. cis-prenyltransferase step 17, EC 2.5.1.87
   isopentenyl diphosphate + nonadecaprenyl diphosphate => diphosphate + icosaprenyl diphosphate  (lipid particle)
   Genes: RHTO_05050
   Note: Included by getModelFromHomology

33. cis-prenyltransferase step 18, EC 2.5.1.87
   icosaprenyl diphosphate + isopentenyl diphosphate => diphosphate + henicosaprenyl diphosphate  (lipid particle)
   Genes: RHTO_05050
   Note: Included by getModelFromHomology

34. cis-prenyltransferase step 19, EC 2.5.1.87
   henicosaprenyl diphosphate + isopentenyl diphosphate => diphosphate + docosaprenyl diphosphate  (lipid particle)
   Genes: RHTO_05050
   Note: Included by getModelFromHomology

35. trans-pentaprenyltranstransferase, EC 2.5.1.-
   isopentenyl diphosphate + pentaprenyl diphosphate => diphosphate + hexaprenyl diphosphate  (mitochondrion)
   Genes: RHTO_00464
   Note: Included by getModelFromHomology

Genes: RHTO_02048, RHTO_05050, RHTO_01660, RHTO_02504, RHTO_04045, RHTO_02305, RHTO_05138, RHTO_02122, RHTO_06005, RHTO_02073, RHTO_00464

Subsystem: Terpenoid backbone biosynthesis